Cardiolipin Biosynthesis CL(18:0/22:5(4Z,7Z,10Z,13Z,16Z)/18:0/16:0) (SMP0213352)

Organism: Homo sapiens
Category: Metabolite Pathway / Metabolic

Summary:
Cardiolipin (CL) is an important component of the inner mitochondrial membrane where it constitutes about 20% of the total lipid composition. It is essential for the optimal function of numerous enzymes that are involved in mitochondrial energy metabolism (Wikipedia). Cardiolipin biosynthesis occurs mainly in the mitochondria, but there also exists an alternative synthesis route for CDP-diacylglycerol that takes place in the endoplasmic reticulum. This second route may supplement this pathway. All membrane-localized enzymes are coloured dark green in the image. First, dihydroxyacetone phosphate (or glycerone phosphate) from glycolysis is used by the cytosolic enzyme glycerol-3-phosphate dehydrogenase [NAD(+)] to synthesize sn-glycerol 3-phosphate. Second, the mitochondrial outer membrane enzyme glycerol-3-phosphate acyltransferase esterifies an acyl-group to the sn-1 position of sn-glycerol 3-phosphate to form 1-acyl-sn-glycerol 3-phosphate (lysophosphatidic acid or LPA). Third, the enzyme 1-acyl-sn-glycerol-3-phosphate acyltransferase converts LPA into phosphatidic acid (PA or 1,2-diacyl-sn-glycerol 3-phosphate) by esterifying an acyl-group to the sn-2 position of the glycerol backbone. PA is then transferred to the inner mitochondrial membrane to continue cardiolipin synthesis. Fourth, magnesium-dependent phosphatidate cytidylyltransferase catalyzes the conversion of PA into CDP-diacylglycerol. Fifth, CDP-diacylglycerol--glycerol-3-phosphate 3-phosphatidyltransferase synthesizes phosphatidylglycerophosphate (PGP). Sixth, phosphatidylglycerophosphatase and protein-tyrosine phosphatase dephosphorylates PGP to form phosphatidylglycerol (PG). Last, cardiolipin synthase catalyzes the synthesis of cardiolipin by transferring a phosphatidyl group from a second CDP-diacylglycerol to PG. It requires a divalent metal cation cofactor.

Reactions among these elements:
1. Dihydroxyacetone phosphate + NADH => Glycerol 3-phosphate + NAD; catalyst: Glycerol-3-phosphate dehydrogenase [NAD(+)], cytoplasmic (GPD1)
2. LysoPA(18:0/0:0) + Osbondoyl-CoA => PA(18:0/22:5(4Z,7Z,10Z,13Z,16Z)) + Coenzyme A; catalyst: 1-Acyl-sn-glycerol-3-phosphate acyltransferase epsilon (AGPAT5)
3. Cytidine triphosphate + PA(18:0/22:5(4Z,7Z,10Z,13Z,16Z)) => Pyrophosphate + CDP-DG(18:0/22:5(4Z,7Z,10Z,13Z,16Z)); catalyst: Phosphatidate cytidylyltransferase 2 (CDS2)
4. CDP-DG(18:0/22:5(4Z,7Z,10Z,13Z,16Z)) + Glycerol 3-phosphate => PGP(18:0/22:5(4Z,7Z,10Z,13Z,16Z)) + Cytidine monophosphate; catalyst: CDP-diacylglycerol--glycerol-3-phosphate 3-phosphatidyltransferase, mitochondrial (PGS1)

Proteins:
Glycerol-3-phosphate dehydrogenase [NAD(+)], cytoplasmic (GPD1, P21695); 1-Acyl-sn-glycerol-3-phosphate acyltransferase epsilon (AGPAT5, Q9NUQ2); Phosphatidate cytidylyltransferase 2 (CDS2, O95674); CDP-diacylglycerol--glycerol-3-phosphate 3-phosphatidyltransferase, mitochondrial (PGS1, Q32NB8); Phosphatidylglycerophosphatase and protein-tyrosine phosphatase 1 (PTPMT1, Q8WUK0); Cardiolipin synthase (CRLS1, Q9UJA2); Glycerol-3-phosphate acyltransferase

Genes in the diagram:
GPAM

Metabolites:
CDP-DG(18:0/16:0); CDP-DG(18:0/22:5(4Z,7Z,10Z,13Z,16Z)); Coenzyme A; Cytidine monophosphate; Cytidine triphosphate; Dihydroxyacetone phosphate; Glycerol 3-phosphate; Heptadecanoyl-CoA; Hydrogen Ion; LysoPA(18:0/0:0); NAD; NADH; Osbondoyl-CoA; PA(18:0/22:5(4Z,7Z,10Z,13Z,16Z)); PG(16:0/16:0); PGP(18:0/22:5(4Z,7Z,10Z,13Z,16Z)); Phosphate; Pyrophosphate; Water

References:
PMID 16678169, PMID 21173190, PMID 22409430, PMID 18238778, PMID 16460752, PMID 24549054, PMID 7772607, PMID 14702039, PMID 17974005